A KEGG organism pathway
Organism: Neomicrococcus aestuarii (Prokaryotes > Bacteria > Actinomycetota > Neomicrococcus)
The steps and any description are KEGG's general ones. This genome's genes are matched to them by orthology.

Reaction sequence 1
(1) ADP => dADP. dADP + Thioredoxin disulfide + H2O <=> Thioredoxin + ADP (R02017, EC 1.17.4.1). Catalysed by ribonucleoside-diphosphate reductase alpha chain: BHE16_02145; ribonucleoside-diphosphate reductase beta chain: BHE16_02150.
(2) dADP <=> dATP. ATP + dADP <=> ADP + dATP (R01137, EC 2.7.4.6). Catalysed by nucleoside-diphosphate kinase: BHE16_02075.
(3) New starting compound: GDP => dGDP. dGDP + Thioredoxin disulfide + H2O <=> GDP + Thioredoxin (R02019, EC 1.17.4.1). Catalysed by ribonucleoside-diphosphate reductase alpha chain: BHE16_02145; ribonucleoside-diphosphate reductase beta chain: BHE16_02150.
(4) dGDP <=> dGTP. ATP + dGDP <=> ADP + dGTP (R01857, EC 2.7.4.6). Catalysed by nucleoside-diphosphate kinase: BHE16_02075.
(5) New starting compound: CDP => dCDP. dCDP + Thioredoxin disulfide + H2O <=> Thioredoxin + CDP (R02024, EC 1.17.4.1). Catalysed by ribonucleoside-diphosphate reductase alpha chain: BHE16_02145; ribonucleoside-diphosphate reductase beta chain: BHE16_02150.
(6) dCDP <=> dCTP. ATP + dCDP <=> ADP + dCTP (R02326, EC 2.7.4.6). Catalysed by nucleoside-diphosphate kinase: BHE16_02075.
(7) New starting compound: UDP <=> dUDP. dUDP + Thioredoxin disulfide + H2O <=> Thioredoxin + UDP (R02018, EC 1.17.4.1). Catalysed by ribonucleoside-diphosphate reductase alpha chain: BHE16_02145; ribonucleoside-diphosphate reductase beta chain: BHE16_02150.
(8) dUDP <=> dUTP. ATP + dUDP <=> ADP + dUTP (R02331, EC 2.7.4.6). Catalysed by nucleoside-diphosphate kinase: BHE16_02075.

Reaction sequence 2
(1) UDP <=> dUDP. Reaction R02018 (BHE16_02145, BHE16_02150), as in step 7 of reaction sequence 1.
(2) dUDP <=> dUTP. Reaction R02331 (BHE16_02075), as in step 8 of reaction sequence 1.
(3) dUTP => dUMP. dUTP + H2O <=> dUMP + Diphosphate (R02100, EC 3.6.1.23). Catalysed by dUTP diphosphatase: BHE16_00660.
(4) dUMP => dTMP. dUMP + 5,10-Methylenetetrahydrofolate <=> Dihydrofolate + dTMP (R02101, EC 2.1.1.45). Catalysed by thymidylate synthase: BHE16_11270.
(5) dTMP => dTDP. ATP + dTMP <=> ADP + dTDP (R02094, EC 2.7.4.9). Catalysed by dTMP kinase: BHE16_06170.
(6) dTDP <=> dTTP. ATP + dTDP <=> ADP + dTTP (R02093, EC 2.7.4.6). Catalysed by nucleoside-diphosphate kinase: BHE16_02075.

Reaction sequence 3
(1) IMP => Xanthosine 5'-phosphate. IMP + NAD+ + H2O <=> Xanthosine 5'-phosphate + NADH + H+ (R01130, EC 1.1.1.205). Catalysed by IMP dehydrogenase: BHE16_11705, BHE16_11715.
(2) Xanthosine 5'-phosphate => GMP. ATP + Xanthosine 5'-phosphate + Ammonia <=> AMP + Diphosphate + GMP (R01230, EC 6.3.5.2). Catalysed by GMP synthase (glutamine-hydrolysing): BHE16_06465, BHE16_11735. Alternatively: ATP + Xanthosine 5'-phosphate + L-Glutamine + H2O <=> AMP + Diphosphate + GMP + L-Glutamate (R01231, EC 6.3.5.2). Catalysed by GMP synthase (glutamine-hydrolysing): BHE16_06465, BHE16_11735.
(3) GMP <=> GDP. ATP + GMP <=> ADP + GDP (R00332, EC 2.7.4.8). Catalysed by guanylate kinase: BHE16_02435.
(4) GDP <=> GTP. ATP + GDP <=> ADP + GTP (R00330, EC 2.7.4.6). Catalysed by nucleoside-diphosphate kinase: BHE16_02075.

Reaction sequence 4
(1) UMP <=> UDP. ATP + UMP <=> ADP + UDP (R00158, EC 2.7.4.22). Catalysed by uridylate kinase: BHE16_04360.
(2) UDP <=> UTP. ATP + UDP <=> ADP + UTP (R00156, EC 2.7.4.6). Catalysed by nucleoside-diphosphate kinase: BHE16_02075.
(3) UTP => CTP. ATP + UTP + Ammonia <=> ADP + Orthophosphate + CTP (R00571, EC 6.3.4.2). Catalysed by CTP synthase: BHE16_03675. Alternatively: ATP + UTP + L-Glutamine + H2O <=> ADP + Orthophosphate + CTP + L-Glutamate (R00573, EC 6.3.4.2). Catalysed by CTP synthase: BHE16_03675.
(4) CTP <=> CDP. ATP + CDP <=> ADP + CTP (R00570, EC 2.7.4.6). Catalysed by nucleoside-diphosphate kinase: BHE16_02075.

Reaction sequence 5
(1) IMP => N6-(1,2-Dicarboxyethyl)-AMP. GTP + IMP + L-Aspartate <=> GDP + Orthophosphate + N6-(1,2-Dicarboxyethyl)-AMP (R01135, EC 6.3.4.4). Catalysed by adenylosuccinate synthase: BHE16_06965.
(2) N6-(1,2-Dicarboxyethyl)-AMP => AMP. N6-(1,2-Dicarboxyethyl)-AMP <=> Fumarate + AMP (R01083, EC 4.3.2.2). Catalysed by adenylosuccinate lyase: BHE16_09000.
(3) AMP <=> ADP. ATP + AMP <=> 2 ADP (R00127, EC 2.7.4.3). Catalysed by adenylate kinase: BHE16_11540.
(4) ADP <=> ATP. ATP + NDP <=> ADP + Nucleoside triphosphate (R00331, EC 2.7.4.6). Catalysed by nucleoside-diphosphate kinase: BHE16_02075.

Reaction sequence 6 (genes listed for only part of it)
(1) AMP => IMP. Reaction R00181. No gene is listed for this step.
(2) IMP => Inosine. IMP + H2O <=> Inosine + Orthophosphate (R01126, EC 3.1.3.5). Catalysed by 5'-nucleotidase: BHE16_06235.
(3) From the substrate of step 1: AMP => Adenosine. AMP + H2O <=> Adenosine + Orthophosphate (R00183, EC 3.1.3.5). Catalysed by 5'-nucleotidase: BHE16_06235.
(4) Adenosine => Inosine. Adenosine + H2O <=> Inosine + Ammonia (R01560, EC 3.5.4.4). Catalysed by adenosine deaminase: BHE16_05375; purine-nucleoside/S-methyl-5'-thioadenosine phosphorylase / adenosine deaminase: BHE16_00420.
(5) Inosine <=> Hypoxanthine. Inosine + Orthophosphate <=> Hypoxanthine + alpha-D-Ribose 1-phosphate (R01863, EC 2.4.2.1). Catalysed by purine-nucleoside phosphorylase: BHE16_04815; purine-nucleoside/S-methyl-5'-thioadenosine phosphorylase / adenosine deaminase: BHE16_00420.
(6) Hypoxanthine => Xanthine. Reaction R01768 or R01769. No gene is listed for this step.
(7) Xanthine => Urate. Reaction R02103 or R02107. No gene is listed for this step.

Reaction sequence 7 (genes listed for only part of it)
(1) GMP => Guanosine. GMP + H2O <=> Guanosine + Orthophosphate (R01227, EC 3.1.3.5). Catalysed by 5'-nucleotidase: BHE16_06235.
(2) Guanosine <=> Guanine. Guanosine + Orthophosphate <=> Guanine + alpha-D-Ribose 1-phosphate (R02147, EC 2.4.2.1). Catalysed by purine-nucleoside phosphorylase: BHE16_04815; purine-nucleoside/S-methyl-5'-thioadenosine phosphorylase / adenosine deaminase: BHE16_00420.
(3) Guanine => Xanthine. Reaction R01676. No gene is listed for this step.
(4) Xanthine => Urate. Reaction R02103 or R02107. No gene is listed for this step.

Further reactions
- Adenine <=> AMP. AMP + Diphosphate <=> Adenine + 5-Phospho-alpha-D-ribose 1-diphosphate (R00190, EC 2.4.2.7). Catalysed by adenine phosphoribosyltransferase: BHE16_03750.
- Hypoxanthine => IMP. IMP + Diphosphate <=> Hypoxanthine + 5-Phospho-alpha-D-ribose 1-diphosphate (R01132, EC 2.4.2.8). Catalysed by hypoxanthine phosphoribosyltransferase: BHE16_07805.
- GMP => IMP. IMP + Ammonia + NADP+ <=> GMP + NADPH + H+ (R01134, EC 1.7.1.7). Catalysed by GMP reductase: BHE16_09350.
- dGTP => Deoxyguanosine. dGTP + H2O <=> Deoxyguanosine + Triphosphate (R01856, EC 3.1.5.1). Catalysed by dGTPase: BHE16_04510.
- dGMP => Deoxyguanosine. dGMP + H2O <=> Deoxyguanosine + Orthophosphate (R01968, EC 3.1.3.5). Catalysed by 5'-nucleotidase: BHE16_06235.
- Deoxyguanosine <=> Guanine. Deoxyguanosine + Orthophosphate <=> Guanine + 2-Deoxy-D-ribose 1-phosphate (R01969, EC 2.4.2.1). Catalysed by purine-nucleoside phosphorylase: BHE16_04815.
- Guanine => GMP. GMP + Diphosphate <=> Guanine + 5-Phospho-alpha-D-ribose 1-diphosphate (R01229, EC 2.4.2.8). Catalysed by hypoxanthine phosphoribosyltransferase: BHE16_07805.
- dGMP <=> dGDP. ATP + dGMP <=> ADP + dGDP (R02090, EC 2.7.4.8). Catalysed by guanylate kinase: BHE16_02435.
- Cytosine => Uracil. Cytosine + H2O <=> Uracil + Ammonia (R00974, EC 3.5.4.1). Catalysed by cytosine/creatinine deaminase: BHE16_07040.
- Uracil => UMP. UMP + Diphosphate <=> Uracil + 5-Phospho-alpha-D-ribose 1-diphosphate (R00966, EC 2.4.2.9). Catalysed by uracil phosphoribosyltransferase: BHE16_06360; pyrimidine operon attenuation protein / uracil phosphoribosyltransferase: BHE16_02395.
- UMP => Uridine. UMP + H2O <=> Uridine + Orthophosphate (R00963, EC 3.1.3.5). Catalysed by 5'-nucleotidase: BHE16_06235.
- Uridine => UMP. ATP + Uridine <=> ADP + UMP (R00964, EC 2.7.1.48). Catalysed by uridine kinase: BHE16_02175.
- Uridine => UMP. GTP + Uridine <=> GDP + UMP (R00968, EC 2.7.1.48). Catalysed by uridine kinase: BHE16_02175.
- CMP => Cytidine. CMP + H2O <=> Cytidine + Orthophosphate (R00511, EC 3.1.3.5). Catalysed by 5'-nucleotidase: BHE16_06235.
- Cytidine => CMP. ATP + Cytidine <=> ADP + CMP (R00513, EC 2.7.1.48). Catalysed by uridine kinase: BHE16_02175.
- CMP <=> CDP. ATP + CMP <=> ADP + CDP (R00512, EC 2.7.4.25). Catalysed by CMP/dCMP kinase: BHE16_03550.
- Cytidine => CMP. GTP + Cytidine <=> GDP + CMP (R00517, EC 2.7.1.48). Catalysed by uridine kinase: BHE16_02175.
- Cytidine => Uridine. Cytidine + H2O <=> Uridine + Ammonia (R01878, EC 3.5.4.5). Catalysed by cytidine deaminase: BHE16_05390.
- dUMP => dUDP. ATP + dUMP <=> ADP + dUDP (R02098, EC 2.7.4.9). Catalysed by dTMP kinase: BHE16_06170.
- dUMP => Deoxyuridine. dUMP + H2O <=> Deoxyuridine + Orthophosphate (R02102, EC 3.1.3.5). Catalysed by 5'-nucleotidase: BHE16_06235.
- Deoxyuridine => dUMP. ATP + Deoxyuridine <=> ADP + dUMP (R02099, EC 2.7.1.21). Catalysed by thymidine kinase: BHE16_07015.
- dCMP => Deoxycytidine. dCMP + H2O <=> Deoxycytidine + Orthophosphate (R01664, EC 3.1.3.5). Catalysed by 5'-nucleotidase: BHE16_06235.
- dCMP <=> dCDP. ATP + dCMP <=> ADP + dCDP (R01665, EC 2.7.4.25). Catalysed by CMP/dCMP kinase: BHE16_03550.
- Deoxycytidine => Deoxyuridine. Deoxycytidine + H2O <=> Deoxyuridine + Ammonia (R02485, EC 3.5.4.5). Catalysed by cytidine deaminase: BHE16_05390.
- dCTP => dUTP. dCTP + H2O <=> dUTP + Ammonia (R02325, EC 3.5.4.13). Catalysed by dCTP deaminase: BHE16_10445.
- dTMP => Thymidine. dTMP + H2O <=> Thymidine + Orthophosphate (R01569, EC 3.1.3.5). Catalysed by 5'-nucleotidase: BHE16_06235.
- Thymidine => dTMP. ATP + Thymidine <=> ADP + dTMP (R01567, EC 2.7.1.21). Catalysed by thymidine kinase: BHE16_07015.
- Thymidine <=> Thymine. Thymidine + Orthophosphate <=> Thymine + 2-Deoxy-D-ribose 1-phosphate (R01570, EC 2.4.2.4). Catalysed by thymidine phosphorylase: BHE16_05385.
- dTTP => dTMP. dTTP + H2O <=> dTMP + Diphosphate (R11323, EC 3.6.1.-). Catalysed by nucleoside triphosphate pyrophosphatase: BHE16_04770.
- Adenosine <=> Adenine. Adenosine + Orthophosphate <=> Adenine + alpha-D-Ribose 1-phosphate (R01561, EC 2.4.2.1). Catalysed by purine-nucleoside phosphorylase: BHE16_04815; purine-nucleoside/S-methyl-5'-thioadenosine phosphorylase / adenosine deaminase: BHE16_00420.
- Xanthine => Xanthosine 5'-phosphate. Xanthosine 5'-phosphate + Diphosphate <=> Xanthine + 5-Phospho-alpha-D-ribose 1-diphosphate (R02142, EC 2.4.2.8). Catalysed by hypoxanthine phosphoribosyltransferase: BHE16_07805.
- Xanthosine 5'-phosphate => Xanthosine. Xanthosine 5'-phosphate + H2O <=> Xanthosine + Orthophosphate (R02719, EC 3.1.3.5). Catalysed by 5'-nucleotidase: BHE16_06235.
- Xanthosine <=> Xanthine. Xanthosine + Orthophosphate <=> Xanthine + alpha-D-Ribose 1-phosphate (R02297, EC 2.4.2.1). Catalysed by purine-nucleoside phosphorylase: BHE16_04815.
- UTP => UMP. UTP + H2O <=> UMP + Diphosphate (R00662, EC 3.6.1.-). Catalysed by nucleoside triphosphate pyrophosphatase: BHE16_04770.
- CTP => CMP. CTP + H2O <=> CMP + Diphosphate (R00515, EC 3.6.1.-). Catalysed by nucleoside triphosphate pyrophosphatase: BHE16_04770.
- XTP => Xanthosine 5'-phosphate. XTP + H2O <=> Xanthosine 5'-phosphate + Diphosphate (R02720, EC 3.6.1.66). Catalysed by XTP/dITP diphosphohydrolase: BHE16_01330.
- dIDP <=> dITP. ATP + dIDP <=> ADP + dITP (R03530, EC 2.7.4.6). Catalysed by nucleoside-diphosphate kinase: BHE16_02075.
- dITP => 2'-Deoxyinosine 5'-phosphate. dITP + H2O <=> 2'-Deoxyinosine 5'-phosphate + Diphosphate (R03531, EC 3.6.1.66). Catalysed by XTP/dITP diphosphohydrolase: BHE16_01330.
- 2'-Deoxyinosine 5'-phosphate => Deoxyinosine. 2'-Deoxyinosine 5'-phosphate + H2O <=> Deoxyinosine + Orthophosphate (R12958, EC 3.1.3.5). Catalysed by 5'-nucleotidase: BHE16_06235.
- Deoxyinosine <=> Hypoxanthine. Deoxyinosine + Orthophosphate <=> Hypoxanthine + 2-Deoxy-D-ribose 1-phosphate (R02748, EC 2.4.2.1). Catalysed by purine-nucleoside phosphorylase: BHE16_04815.
- IDP <=> ITP. ATP + IDP <=> ADP + ITP (R00722, EC 2.7.4.6). Catalysed by nucleoside-diphosphate kinase: BHE16_02075.
- dAMP <=> dADP. ATP + dAMP <=> ADP + dADP (R01547, EC 2.7.4.3). Catalysed by adenylate kinase: BHE16_11540.
- dAMP => Deoxyadenosine. dAMP + H2O <=> Deoxyadenosine + Orthophosphate (R02088, EC 3.1.3.5). Catalysed by 5'-nucleotidase: BHE16_06235.
- Deoxyadenosine => Deoxyinosine. Deoxyadenosine + H2O <=> Deoxyinosine + Ammonia (R02556, EC 3.5.4.4). Catalysed by adenosine deaminase: BHE16_05375.
- Deoxyadenosine <=> Adenine. Deoxyadenosine + Orthophosphate <=> Adenine + 2-Deoxy-D-ribose 1-phosphate (R02557, EC 2.4.2.1). Catalysed by purine-nucleoside phosphorylase: BHE16_04815.

The pathway described above: Nucleotide metabolism - Neomicrococcus aestuarii
KEGG pathway nae01232
Class: Pathway map

Modules complete in this genome
- Adenine ribonucleotide biosynthesis, IMP => ADP,ATP (M00049)
- Guanine ribonucleotide biosynthesis, IMP => GDP,GTP (M00050)
- Pyrimidine ribonucleotide biosynthesis, UMP => UDP/UTP,CDP/CTP (M00052)
- Deoxyribonucleotide biosynthesis, ADP/GDP/CDP/UDP => dATP/dGTP/dCTP/dUTP (M00053)
- Pyrimidine deoxyribonucleotide biosynthesis, UDP => dTTP (M00938)
